SRR9275195.asm1 (Gibbons-Lab/2021_microbiome_course_data): Secondary transporters
Organism: an organism or community that the file does not name
7 reactions and 4 genes.
The model file names no subsystems; reactions are grouped by the subsystem or pathway that their identifiers have in BiGG, VMH, KEGG or MetaCyc, so a group may be only a fragment of its pathway.

1. CELBt2
   Cellobiose [extracellular space] + H+ [extracellular space] -> Cellobiose [cytosol] + H+ [cytosol]
   Genes: k141_42_51

2. GALt2_3
   Beta D-Galactose [extracellular space] + H+ [extracellular space] -> Beta D-Galactose [cytosol] + H+ [cytosol]
   Genes: k141_42_51

3. GLCAt2
   Alpha D-glucose [extracellular space] + H+ [extracellular space] -> Alpha D-glucose [cytosol] + H+ [cytosol]
   Genes: k141_42_51

4. MALt3r
   H+ [extracellular space] + L-Malate [cytosol] -> H+ [cytosol] + L-Malate [extracellular space]
   Genes: k141_45_120

5. NAt6
   H+ [extracellular space] + Sodium [extracellular space] -> H+ [cytosol] + Sodium [cytosol]
   Genes: k141_21_80

6. D sorbitol transport in via proton symport
   H+ [extracellular space] + D-Sorbitol [extracellular space] -> H+ [cytosol] + D-Sorbitol [cytosol]
   Genes: k141_42_51

7. XANt3
   Uracil [extracellular space] + Xanthine [extracellular space] -> Uracil [cytosol] + Xanthine [cytosol]
   Genes: k141_37_7

Genes: k141_42_51, k141_45_120, k141_21_80, k141_37_7